Transport, extracellular in an organism or community that the file does not name
Subsystem of 761_or_mb1_mdr_rdr_dp_mb2_lib_bz_fix (JorgeAEP/JorgeEspejel_MasterThesis), a genome-scale metabolic model of an organism or community that the file does not name. It holds 34 reactions and 25 genes.
The model file names no subsystems; reactions are grouped by the subsystem or pathway that their identifiers have in BiGG, VMH, KEGG or MetaCyc, so a group may be only a fragment of its pathway.

1. Acetoacetate transport via proton symport
   Acetoacetate [extracellular space] + H+ [extracellular space] → Acetoacetate [cytosol] + H+ [cytosol]
   Genes: CMKDEE_00614 or CMKDEE_01459

2. Acetaldehyde reversible transport
   Acetaldehyde [extracellular space] ⇌ Acetaldehyde [cytosol]
   Genes: none (spontaneous)

3. Transport of N-Acetyl-L-Glutamate, Diffusion
   N-Acetyl-L-glutamate [cytosol] ⇌ N-Acetyl-L-glutamate [extracellular space]

4. N-acetyl-D-mannosamine transport via PTS
   N-Acetyl-D-mannosamine [extracellular space] + Phosphoenolpyruvate [cytosol] → N-Acetyl-D-mannosamine 6-phosphate [cytosol] + Pyruvate [cytosol]
   Genes: CMKDEE_04306 and CMKDEE_04307

5. N-acetylneuraminate proton symport
   N-Acetylneuraminate [extracellular space] + H+ [extracellular space] → N-Acetylneuraminate [cytosol] + H+ [cytosol]
   Genes: CMKDEE_01740

6. Acetate reversible transport via proton symport
   Acetate [extracellular space] + H+ [extracellular space] → Acetate [cytosol] + H+ [cytosol]
   Genes: CMKDEE_00614 or CMKDEE_01459

7. Benzoate transport (diffusion)
   Benzoate [extracellular space] ⇌ Benzoate [cytosol]
   Genes: none (spontaneous)

8. CO transporter via diffusion
   Carbon monoxide [cytosol] ⇌ Carbon monoxide [extracellular space]

9. Deoxyribose transport via ABC system
   ATP [cytosol] + Deoxyribose [extracellular space] + H2O [cytosol] → ADP [cytosol] + Deoxyribose [cytosol] + H+ [cytosol] + Phosphate [cytosol]
   Genes: CMKDEE_02828 and CMKDEE_03451 and CMKDEE_03452

10. D lactate transport via proton symport
   H+ [extracellular space] + D-Lactate [extracellular space] → H+ [cytosol] + D-Lactate [cytosol]
   Genes: CMKDEE_00614 or CMKDEE_01459 or CMKDEE_02635

11. Iron  II  transport
   Fe2+ [extracellular space] → Fe2+ [cytosol]
   Genes: CMKDEE_00066 or CMKDEE_00205

12. Fructose transport via PEP:Pyr PTS (f6p generating)
   D-Fructose [extracellular space] + Phosphoenolpyruvate [cytosol] → D-Fructose 6-phosphate [cytosol] + Pyruvate [cytosol]
   Genes: CMKDEE_03371 and CMKDEE_04305

13. Fumarate transport via proton symport (2 H)
   Fumarate [extracellular space] + 2 H+ [extracellular space] → Fumarate [cytosol] + 2 H+ [cytosol]
   Genes: CMKDEE_00189 or CMKDEE_02087

14. Guanine transport
   Guanine [extracellular space] ⇌ Guanine [cytosol]
   Genes: CMKDEE_02726

15. H2O transport via diffusion
   H2O [extracellular space] ⇌ H2O [cytosol]
   Genes: none (spontaneous)

16. L lactate reversible transport via proton symport
   H+ [extracellular space] + L-Lactate [extracellular space] → H+ [cytosol] + L-Lactate [cytosol]
   Genes: CMKDEE_00614 or CMKDEE_01459 or CMKDEE_02635 or CMKDEE_04666

17. Maltose transport in via proton symport
   H+ [extracellular space] + Maltose [extracellular space] → H+ [cytosol] + Maltose [cytosol]
   Genes: CMKDEE_01740

18. Malate transport via proton symport (2 H)
   2 H+ [extracellular space] + L-Malate [extracellular space] → 2 H+ [cytosol] + L-Malate [cytosol]
   Genes: CMKDEE_00189 or CMKDEE_02087

19. D mannose transport in via proton symport
   H+ [extracellular space] + D-Mannose [extracellular space] → H+ [cytosol] + D-Mannose [cytosol]
   Genes: CMKDEE_01740

20. Sodium proton antiporter  HNA is 11
   H+ [extracellular space] + Sodium [cytosol] → H+ [cytosol] + Sodium [extracellular space]
   Genes: CMKDEE_01651

21. Nicotinamide acid uptake
   Nicotinamide [extracellular space] ⇌ Nicotinamide [cytosol]

22. Ammonia reversible transport
   Ammonium [extracellular space] ⇌ Ammonium [cytosol]
   Genes: CMKDEE_00221

23. NO transport (diffusion)
   Nitric oxide [extracellular space] ⇌ Nitric oxide [cytosol]

24. Phosphate reversible transport via symport
   H+ [extracellular space] + Phosphate [extracellular space] → H+ [cytosol] + Phosphate [cytosol]
   Genes: CMKDEE_02403

25. L proline reversible transport via proton symport
   H+ [extracellular space] + L-Proline [extracellular space] → H+ [cytosol] + L-Proline [cytosol]
   Genes: CMKDEE_02092 or CMKDEE_03211

26. Pyruvate transport in via proton symport
   H+ [extracellular space] + Pyruvate [extracellular space] → H+ [cytosol] + Pyruvate [cytosol]
   Genes: CMKDEE_00614 or CMKDEE_01459 or CMKDEE_02635 or CMKDEE_04666

27. Spermidine transport in via proton antiport
   H+ [extracellular space] + Spermidine [cytosol] → H+ [cytosol] + Spermidine [extracellular space]
   Genes: CMKDEE_03407

28. Succinate transport via proton symport
   H+ [extracellular space] + Succinate [extracellular space] → H+ [cytosol] + Succinate [cytosol]
   Genes: CMKDEE_00438 or CMKDEE_01770

29. Sucrose transport in via proton symport
   H+ [extracellular space] + Sucrose [extracellular space] → H+ [cytosol] + Sucrose [cytosol]
   Genes: CMKDEE_01740

30. Thymine reversible transport via facilated diffusion
   Thymine [extracellular space] ⇌ Thymine [cytosol]
   Genes: CMKDEE_02726

31. Uracil transport via facilated diffusion
   Uracil [extracellular space] ⇌ Uracil [cytosol]
   Genes: CMKDEE_02726

32. Urea transport via facilitate diffusion
   Urea [extracellular space] ⇌ Urea [cytosol]

33. D xylose reversible transport
   D-Xylose [extracellular space] ⇌ D-Xylose [cytosol]

34. Major Facilitator(MFS) TCDB:2.A.1.44.1
   L-Homoserine [extracellular space] ⇌ L-Homoserine [cytosol]